115711.10 (emmamglass/Bacterial_Pathogens_GENRE_Database): Amino sugar and nucleotide sugar metabolism
Organism: Chlamydia pneumoniae AR39
9 reactions and 7 genes.
The model file names no subsystems; reactions are grouped by the subsystem or pathway that their identifiers have in BiGG, VMH, KEGG or MetaCyc, so a group may be only a fragment of its pathway.
Gene identifiers with a prefix, such as hhd:HBHAL_2473, appear to be sequence matches in KEGG and can belong to other species.

reaction | equation | compartment | EC | gene rule | PMID
chitobiose N-acetylglucosaminohydrolase | Chitobiose + H2O <-> 2 N-Acetyl-beta-D-glucosamine | cytosol | 3.2.1.52 | hhd:HBHAL_2473 | -
[1,4-(N-Acetyl-beta-D-glucosaminyl)]n glycanohydrolase | H2O <-> N-Acetyl-D-glucosaminide | cytosol | 3.2.1.14 | roc:HF520_08005 | -
[1,4-(N-Acetyl-beta-D-glucosaminyl)]n glycanohydrolase | H2O -> N-Acetyl-beta-D-glucosamine | cytosol | 3.2.1.14 | roc:HF520_08005 | -
Phosphoglucosamine Mutase | D-Glucosamine phosphate <-> D-Glucosamine1-phosphate | cytosol | 5.4.2.10 | cpn:CPn0967 | -
Glucosamine-1-Phosphate N-Acetyltransferase | D-Glucosamine1-phosphate + Acetyl-CoA -> CoA + H+ + N-Acetyl-D-glucosamine1-phosphate | cytosol | 2.3.1.157 | deh:cbdbA499 | -
Udp-N-Acetylglucosamine Diphosphorylase | N-Acetyl-D-glucosamine1-phosphate + UTP <-> UDP-N-acetylglucosamine + PPi | cytosol | 2.7.7.23 | cpn:CPn0856 or deh:cbdbA499 | -
Phosphoenolpyruvate:Udp-N-Acetyl-D-Glucosamine 1-Carboxyvinyl-Transferase | UDP-N-acetylglucosamine + Phosphoenolpyruvate -> UDP-N-acetylglucosamine enolpyruvate + Phosphate | cytosol | 2.5.1.7 | cpn:CPn0571 | -
UDP-N-acetylmuramate:NADP+ oxidoreductase | NADP + UDP-MurNAc <-> NADPH + H+ + UDP-N-acetylglucosamine enolpyruvate | cytosol | 1.1.1.158, 1.3.1.98 | cpa:CP_0867 | -
UDP-N-acetylmuramate:NADP+ oxidoreductase | UDP-MurNAc + NAD <-> NADH + H+ + UDP-N-acetylglucosamine enolpyruvate | cytosol | 1.1.1.158, 1.3.1.98 | cpa:CP_0867 | -

Genes: cpn:CPn0856, deh:cbdbA499, cpn:CPn0571, hhd:HBHAL_2473, roc:HF520_08005, cpn:CPn0967, cpa:CP_0867